Pichia stipitis (Fxe/biomodels): Lysine biosynthesis
Organism: Scheffersomyces stipitis
10 reactions.

- NAD+ + Homoisocitrate ⇌ NADH + H+ + Oxaloglutarate in the cytosol. (1R,2S)-1-hydroxybutane-1,2,4-tricarboxylate:NAD+ oxidoreductase, no gene assigned.
- Oxaloglutarate ⇌ CO2 + 2-Oxoadipate in the cytosol. (1R,2S)-1-hydroxybutane-1,2,4-tricarboxylate:NAD+ oxidoreductase, no gene assigned.
- L-Glutamate + 2-Oxoadipate ⇌ 2-Oxoglutarate + L-2-Aminoadipate in the cytosol. L-2-aminoadipate:2-oxoglutarate aminotransferase, no gene assigned.
- H2O + NAD+ + N6-(L-1,3-Dicarboxypropyl)-L-lysine ⇌ NADH + H+ + 2-Oxoglutarate + L-Lysine in the cytosol. N6-(L-1,3-Dicarboxypropyl)-L-lysine:NAD+ oxidoreductase, no gene assigned.
- ATP + L-2-Aminoadipate → Diphosphate + L-2-Aminoadipate adenylate in the cytosol. L-2-Aminoadipate-6-semialdehyde:NAD+ 6-oxidoreductase, no gene assigned.
- L-2-Aminoadipate adenylate + Holo-Lys2 → AMP + alpha-Aminoadipoyl-S-acyl enzyme in the cytosol. L-2-Aminoadipate-6-semialdehyde:NAD(P)+ 6-oxidoreductase, no gene assigned.
- NADH + H+ + alpha-Aminoadipoyl-S-acyl enzyme → NAD+ + Holo-Lys2 + L-2-Aminoadipate 6-semialdehyde in the cytosol. L-2-Aminoadipate-6-semialdehyde:NAD(P)+ 6-oxidoreductase, no gene assigned.
- H+ + NADPH + L-Glutamate + L-2-Aminoadipate 6-semialdehyde ⇌ H2O + NADP+ + N6-(L-1,3-Dicarboxypropyl)-L-lysine in the cytosol. N6-(L-1,3-Dicarboxypropyl)-L-lysine:NADP+ oxidoreductase, no gene assigned.
- Homocitrate ⇌ H2O + Homo-cis-aconitate in the mitochondria. 2-Hydroxybutane-1,2,4-tricarboxylate hydro-lyase, no gene assigned.
- Homoisocitrate ⇌ H2O + Homo-cis-aconitate in the mitochondria. Homoisocitrate hydro-lyase, no gene assigned.